16bestgem Thalassiosira pseudonana: L-arginine degradation VI (arginase 2 pathway)
Organism: Thalassiosira pseudonana
4 reactions and 10 genes.

1. Arg1 arginase 1
   H2O + L-arginine ⇌ urea + L-ornithine  (cytosol)
   Genes: (THAPS_35561) or (THAPSDRAFT_268655) or (THAPSDRAFT_36076) or (THAPSDRAFT_38609)

2. Ornithine--oxo-glutarate aminotransferase
   L-ornithine + 2-oxoglutarate ⇌ L-glutamate + L-glutamate-5-semialdehyde  (cytosol)
   Genes: (THAPSDRAFT_270136) or (THAPSDRAFT_27892)

3. L-glutamate 5-semialdehyde dehydratase (spontaneous)
   H+ + H2O + (S)-1-pyrroline-5-carboxylate ⇌ L-glutamate-5-semialdehyde  (cytosol)

4. pyrroline-5-carboxylate reductase
   (S)-1-pyrroline-5-carboxylate + NAD(P)H + 2 H+ → L-proline + NAD(P)+  (cytosol)
   Genes: (THAPSDRAFT_bd1487 and THAPSDRAFT_23275) or (THAPSDRAFT_269121) or (THAPSDRAFT_23275) or (THAPSDRAFT_bd1487) or (THAPS_23362)